AGORA 1.03 Lactobacillus fermentum IFO 3956: Pyrimidine catabolism
Organism: Lactobacillus fermentum IFO 3956
4 reactions and 3 genes.

1. Cytosine Deaminase, EC 3.5.4.1
   cytosine + Water + proton -> Ammonium + uracil  (cytosol)
   Genes: 334390.12.peg.1051

2. DCMP Deaminase, EC 3.5.4.12
   dCMP + Water + proton <-> dUMP + Ammonium  (cytosol)
   Genes: 334390.12.peg.684

3. DUTP Diphosphatase, EC 3.6.1.-, 3.6.1.23, 3.6.1.9
   dUTP + Water -> dUMP + proton + Diphosphate  (cytosol)
   Genes: 334390.12.peg.304

4. 5-Methylcytosine aminohydrolase
   5-Methylcytosine + Water + proton -> Ammonium + Thymine  (cytosol)
   Genes: 334390.12.peg.1051

Genes: 334390.12.peg.1051, 334390.12.peg.684, 334390.12.peg.304